# ABC transporters - Mycobacterium canettii CIPT 140070010
KEGG pathway mcx02010
Organism: Mycobacterium canettii CIPT 140070010 (Prokaryotes > Bacteria > Actinomycetota > Mycobacterium)
Derived from the reference map by orthology, which does not show that the pathway is active here.
Class: Environmental Information Processing > Membrane transport

The ATP-binding cassette (ABC) transporters form one of the largest known protein families, and are widespread in bacteria, archaea, and eukaryotes. They couple ATP hydrolysis to active transport of a wide variety of substrates such as ions, sugars, lipids, sterols, peptides, proteins, and drugs. The structure of a prokaryotic ABC transporter usually consists of three components; typically two integral membrane proteins each having six transmembrane segments, two peripheral proteins that bind and hydrolyze ATP, and a periplasmic (or lipoprotein) substrate-binding protein. Many of the genes for the three components form operons as in fact observed in many bacterial and archaeal genomes. On the other hand, in a typical eukaryotic ABC transporter, the membrane spanning protein and the ATP-binding protein are fused, forming a multi-domain protein with the membrane-spanning domain (MSD) and the nucleotide-binding domain (NBD).

Interactions and regulation (reference wiring, genes placed by orthology):
- Key: -> activation, -| inhibition, => induced expression, =| repressed expression, --- binding, -+- dissociation, ..> indirect effect, -/- lost interaction, ... state change.
- Sulfate/Thiosulfate is linked to the complex of cysA + cysW + cysT (relation type not given)
- Orthophosphate is linked to the complex of phoT/pstB + pstA + pstC + pstS (relation type not given)
- Lipopolysaccharide is linked to the complex of rfbE + rfbD (relation type not given)
- Molybdate is linked to the complex of modC + modB + modA (relation type not given)
- Ciprofloxacin/Norfloxacin/Moxifloxacin is linked to the complex of BN42_40663 [fluoroquinolone transport system ATP-binding protein] + BN42_40661 [fluoroquinolone transport system permease protein] + BN42_40660 [fluoroquinolone transport system permease protein] (relation type not given)
- Maltose/Maltodextrin is linked to sugC/BN42_30342 [msmX] (relation type not given)
- Betaine/Choline/L-Proline is linked to the complex of proV + proZ/proW + proX (relation type not given)
- Galactose oligosaccharide/Cyclomaltodextrin/Maltodextrin is linked to sugC/BN42_30342 [msmX] (relation type not given)
- Melibiose/Raffinose/Isomaltotriose is linked to sugC/BN42_30342 [msmX] (relation type not given)
- Mannitol/D-Sorbitol is linked to sugC/BN42_30342 [msmX] (relation type not given)
- Sucrose/Maltose/alpha,alpha-Trehalose is linked to sugC/BN42_30342 [msmX] (relation type not given)
- Oligopeptide is linked to the complex of yliA + dppC + dppB + dppA (relation type not given)
- alpha,alpha-Trehalose/Maltose is linked to the complex of sugB + sugA + lpqY (relation type not given)
- Glutathione is linked to the complex of oppD + oppC + oppB + oppA (relation type not given)
- Cellobiose is linked to sugC/BN42_30342 [msmX] (relation type not given)
- alpha-1,5-L-Arabinobiose/alpha-1,5-L-Arabinotriose/alpha-1,5-L-Arabinotetraose is linked to sugC/BN42_30342 [msmX] (relation type not given)
- Chitobiose is linked to sugC/BN42_30342 [msmX] (relation type not given)
- Phospholipid is linked to the complex of mkl + yrbE1A group (yrbE1A, yrbE1B, yrbE4B, yrbE4A, yrbE3A, yrbE3B, yrbE2A, yrbE2B) + lprK group (lprK, mce1F, mce1A, mce1B, mce1C, mce4F, lprN, mce4D, mce4C, mce4B, mce4A, mce3A, mce3B, mce3C, mce2A, mce2C, mce2D, lprL, mce2F, mce3D, mce3F, mce1D, BN42_20337 [mlaD], BN42_30257 [mlaD]) (relation type not given)
- D-Glucose/D-Mannose is linked to sugC/BN42_30342 [msmX] (relation type not given)
- Biotin is linked to BN42_40251 [ecfT] (relation type not given)
- sn-Glycerol 3-phosphate is linked to the complex of ugpC + ugpE + ugpA + BN42_40818 [ugpB] (relation type not given)

Genes:
- subI (BN42_40339): Putative sulfate-binding lipoprotein SubI [K23163]
- cysT (BN42_40338): Putative sulfate-transport integral membrane protein ABC transporter CysT [K02046]
- cysW (BN42_40337): Putative sulfate-transport integral membrane protein ABC transporter CysW [K02047]
- cysA (BN42_40336): Putative sulfate-transport ATP-binding protein ABC transporter CysA1 [K02045; EC 7.3.2.3]
- modA (BN42_30120): Putative molybdate-binding lipoprotein ModA [K02020]
- modB (BN42_30121): Putative molbdenum-transport integral membrane protein ABC transporter ModB [K02018]
- modC (BN42_30122): Putative molybdenum-transport ATP-binding protein ABC transporter ModC [K02017; EC 7.3.2.5]
- proX (BN42_90278): Putative osmoprotectant (glycine betaine/carnitine/choline/l-proline) binding lipoprotein ProX [K05845]
- proZ (BN42_90275): Putative osmoprotectant (glycine betaine/carnitine/choline/l-proline) transport integral membrane protein ABC transporter ProZ [K05846]
- proW (BN42_90276): Putative osmoprotectant (glycine betaine/carnitine/choline/l-proline) transport integral membrane protein ABC transporter ProW [K05846]
- proV (BN42_90277): Putative osmoprotectant (glycine betaine/carnitine/choline/l-proline) transport ATP-binding protein ABC transporter ProV [K05847; EC 7.6.2.9]
- BN42_30342: Putative sugar-transport ATP-binding protein ABC transporter [K10112; EC 7.5.2.-]
- sugC (BN42_21111): Putative sugar-transport ATP-binding protein ABC transporter SugC [K10112; EC 7.5.2.-]
- lpqY (BN42_21108): Conserved lipoprotein of unknown function, sugar-binding lipoprotein lpqY [K10236]
- sugA (BN42_21109): Putative sugar-transport integral membrane protein ABC transporter SugA [K10237]
- sugB (BN42_21110): Putative sugar-transport integral membrane protein ABC transporter SugB [K10238]
- lprK (BN42_10216): Conserved lipoprotein of unknown function, MCE family Mce1E/LprK, involved in entry and survival inside cells [K02067]
- mce1F (BN42_10217): Conserved protein of unknown function, MCE family Mce1F, involved in entry and survival inside cells [K02067]
- mce1A (BN42_10212): Conserved protein of unknown function, MCE family Mce1A, involved in entry and survival inside cells [K02067]
- mce1B (BN42_10213): Conserved protein of unknown function, MCE family Mce1B, involved in entry and survival inside cells [K02067]
- mce1C (BN42_10214): Conserved protein of unknown function, MCE family Mce1C, involved in entry and survival inside cells [K02067]
- mce4F (BN42_50172): Conserved protein of unknown function, MCE-family protein Mce4F [K02067]
- lprN (BN42_50173): Putative MCE-family lipoprotein LprN (MCE-family lipoprotein Mce4E) [K02067]
- mce4D (BN42_50174): Conserved protein of unknown function, MCE-family protein Mce4D, thought to be involved in host cell invasion. Predicted to be involved in lipid catabolism [K02067]
- mce4C (BN42_50175): Conserved protein of unknown function, MCE-family protein Mce4C, thought to be involved in host cell invasion. Predicted to be involved in lipid catabolism [K02067]
- mce4B (BN42_50176): Conserved protein of unknown function, MCE-family protein Mce4B, thought to be involved in host cell invasion. Predicted to be involved in lipid catabolism [K02067]
- mce4A (BN42_50177): Conserved protein of unknown function, MCE-family protein Mce4A, thought to be involved in host cell invasion. Predicted to be involved in lipid catabolism [K02067]
- mce3A (BN42_30253): Conserved protein of unknown function, MCE family Mce3A, thought to be involved in host cell invasion [K02067]
- mce3B (BN42_30254): Conserved protein of unknown function, MCE family Mce3B, thought to be involved in host cell invasion [K02067]
- mce3C (BN42_30255): Conserved protein of unknown function, MCE family Mce3C, thought to be involved in host cell invasion [K02067]
- mce2A (BN42_20336): Conserved protein of unknown function, MCE family, Mce2A, thought to be involved in host cell invasion [K02067]
- BN42_20337: Conserved protein of unknown function, MCE family, Mce2B, thought to be involved in host cell invasion [K02067]
- mce2C (BN42_20338): Conserved protein of unknown function, MCE family, Mce2C, thought to be involved in host cell invasion [K02067]
- mce2D (BN42_20339): Conserved protein of unknown function, MCE family, MCE2D, thought to be involved in host cell invasion [K02067]
- lprL (BN42_20340): Conserved lipoprotein of unknown function, MCE-family lipoprotein Mce2E, thought to be involved in host cell invasion [K02067]
- mce2F (BN42_20341): Conserved protein of unknown function, MCE family Mce2F, thought to be involved in host cell invasion [K02067]
- mce3D (BN42_30256): Conserved protein of unknown function MCE-family protein Mce3D [K02067]
- BN42_30257: Conserved lipoprotein of unknown function, MCE family Mce3E, thought to be involved in host cell invasion [K02067]
- mce3F (BN42_30258): Conserved protein of unknown function, MCE family Mce3F, thought to be involved in host cell invasion [K02067]
- mce1D (BN42_10215): Conserved protein of unknown function, MCE family Mce1D, involved in entry and survival inside cells [K02067]
- yrbE1A (BN42_10210): Conserved membrane protein of unknown function YrbE1A [K02066]
- yrbE1B (BN42_10211): Conserved membrane protein of unknown function YrbE1B [K02066]
- yrbE4B (BN42_50178): Putative ABC transporter integral membrane subunit, YrbE4b [K02066]
- yrbE4A (BN42_50179): Conserved integral membrane protein of unknown function, protein YrbE4a. Putative ABC transporter [K02066]
- yrbE3A (BN42_30251): Conserved membrane protein of unknown function, YrbE3a [K02066]
- yrbE3B (BN42_30252): Conserved membrane protein of unknown function, YrbE3B [K02066]
- yrbE2A (BN42_20334): Conserved membrane protein of unknown function, YrbE2A [K02066]
- yrbE2B (BN42_20335): Conserved membrane protein of unknown function, YrbE2B [K02066]
- mkl (BN42_20399): Putative ribonucleotide transport ATP-binding protein Mkl [K02065]
- BN42_40818: Putative Sn-glycerol-3-phosphate-binding lipoprotein UgpB [K05813]
- ugpA (BN42_40821): Putative Sn-glycerol-3-phosphate transport integral membrane protein ABC transporter UgpA [K05814]
- ugpE (BN42_40820): Putative Sn-glycerol-3-phosphate transport integral membrane protein ABC transporter UgpE [K05815]
- ugpC (BN42_40817): Putative Sn-glycerol-3-phosphate transport ATP-binding protein ABC transporter UgpC [K05816; EC 7.6.2.10]
- pstS (BN42_20737): Periplasmic phosphate ABC transporter substrate-binding protein PstS3 (PBP-3) (PSTS3) (PHOS1) [K02040]
- pstS (BN42_20741): Periplasmic phosphate-binding lipoprotein PstS2 (PBP-2) (PSTS2) [K02040]
- pstS (BN42_20744): Phosphate-binding lipoprotein PstS1 (PBP-1) (PSTS1) [K02040]
- pstC (BN42_20738): Phosphate-transport integral membrane ABC transporter PstC2 [K02037]
- pstC (BN42_20745): Phosphate-transport integral membrane ABC transporter PstC1 [K02037]
- pstA (BN42_20739): Putative phosphate-transport integral membrane ABC transporter PstA1 [K02038]
- pstA (BN42_20746): Phosphate-transport integral membrane ABC transporter PstA2 [K02038]
- phoT (BN42_20582): Putative phosphate-transport ATP-binding protein ABC transporter PhoT [K02036; EC 7.3.2.1]
- pstB (BN42_20743): Phosphate-transport ATP-binding protein ABC transporter PstB [K02036; EC 7.3.2.1]
- dppA (BN42_90178): Putative periplasmic dipeptide-binding lipoprotein DppA [K15580]
- dppB (BN42_90177): Putative dipeptide-transport integral membrane protein ABC transporter dppB [K15581]
- dppC (BN42_90176): Putative Dipeptide-transport integral membrane protein ABC transporter DppC [K15582]
- yliA (BN42_90175): Putative peptide transport fused subunits of ABC superfamily: ATP-binding components [K10823, K15583]
- oppA (BN42_21158): Putative periplasmic oligopeptide-binding lipoprotein OppA [K13889]
- oppB (BN42_21161): Putative oligopeptide-transport integral membrane protein ABC transporter OppB [K13890]
- oppC (BN42_21160): Putative oligopeptide-transport integral membrane protein ABC transporter OppC [K13891]
- oppD (BN42_21159): Putative oligopeptide-transport ATP-binding protein ABC transporter OppD [K13892]
- BN42_40251: Conserved protein of unknown function [K16785]
- rfbD (BN42_90306): Putative O-antigen/lipopolysaccharide transport ABC transporter permease RfbD [K09690]
- rfbE (BN42_90304): Putative O-antigen/lipopolysaccharide transport ATP-binding protein ABC transporter RfbE [K09691; EC 7.5.2.14]
- BN42_40660: Conserved protein of unknown function [K16905]
- BN42_40661: Putative antibiotic-transport integral membrane leucine and alanine and valine rich protein ABC transporter [K16906]
- BN42_40663: Putative antibiotic-transport ATP-binding protein ABC transporter [K16907; EC 7.6.2.-]
- ftsX (BN42_41133): Putative cell division protein FtsX (septation component-transport integral membrane protein ABC transporter) [K09811]
- ftsE (BN42_41134): Transporter subunit: ATP-binding component of ABC superfamily [K09812]
- BN42_21258: Iron import ATP-binding/permease protein IrtA (Iron-regulated transporter A) [K14698; EC 7.-.-.-]
- BN42_21259: Putative drugs-transport transmembrane ATP-binding protein ABC transporter [K14699; EC 7.-.-.-]
- BN42_10238: Putative drugs-transport transmembrane ATP-binding protein ABC transporter [K18894]
- BN42_21150: Putative drugs-transport transmembrane ATP-binding protein ABC transporter [K18887]
- cydC (BN42_21543): Putative component linked with the assembly of cytochrome transport transmembrane ATP-binding protein ABC transporter CydC [K16012]
- cydD (BN42_21544): Fused cysteine transporter subunits of ABC superfamily: membrane component; ATP-binding component [K16013]
- BN42_30079: Putative drugs-transport transmembrane ATP-binding protein ABC transporter [K02471]

Compounds on the reference map, across all species:
Orthophosphate; L-Glutamate; D-Glucose; Heme; Manganese; Glycine; Zinc cation; L-Alanine; L-Lysine; L-Aspartate; Glutathione; Sulfate; L-Arginine; L-Glutamine; L-Serine; Copper; L-Ornithine; L-Phenylalanine; Urea; Nitrite; Sucrose; sn-Glycerol 3-phosphate; D-Fructose; Oligopeptide; Dipeptide; Choline; Glycerol; Biotin; D-Ribose; L-Leucine; Putrescine; L-Histidine; myo-Inositol; N-Acetyl-D-glucosamine; L-Proline; L-Amino acid; D-Mannose; Cobalt ion; D-Xylose; L-Valine; Cellobiose; L-Threonine; Maltose; Adenosine; Lactose; Nitrate; Taurine; Riboflavin; L-Arabinose; HCO3-; Nickel; Inosine; Uridine; Spermidine; Thiosulfate; Deoxyguanosine; D-Galacturonate; Lipopolysaccharide; Thiamine; Xylitol; Guanosine; Mannitol; L-Isoleucine; 5-Aminolevulinate; Pectate; Cytidine; Carnitine; L-Cystine; Raffinose; Erythritol; Deoxyuridine; Deoxyadenosine; Betaine; D-Sorbitol; D-Methionine; Phospholipid; Deoxycytidine; Choline sulfate; Cyclomaltodextrin; alpha,alpha-Trehalose; Orthophosphoric monoester; Hydroxyproline; Inositol 1-phosphate; 4-Trimethylammoniobutanoate; 4-Amino-5-hydroxymethyl-2-methylpyrimidine; Sodium cation; Cyanate; D-Allose; Phthalate; Xylobiose; Bacitracin; Chitobiose; Nopaline; D-Rhamnose; Xanthosine; Lipoprotein; Maltotriose; Maltodextrin; Oleandomycin; Isomaltotriose; Digalacturonate; 2-Aminoethylphosphonate; Galactose oligosaccharide; Methyl beta-D-galactoside; (E)-4-(Trimethylammonio)but-2-enoate; Octopine; Ciprofloxacin; Melibiose; Deoxyinosine; Vitamin B12; Fe(III)hydroxamate; Fe(III)dicitrate; Fe-enterobactin; Molybdate; Norfloxacin; Capsular polysaccharide; Lipo-oligosaccharide; Teichoic acid; Hemine; Sparfloxacin; Moxifloxacin; Polymyxin B; Colistin sulfate; Fe2+; Fe3+; Alkanesulfonate; Coelichelin; AI-2; Mannopine; Nickel(2+); N-Formyl-4-amino-5-aminomethyl-2-methylpyrimidine; alpha-1,5-L-Arabinobiose; alpha-1,5-L-Arabinotriose; alpha-1,5-L-Arabinotetraose; Aldotetraouronic acid; Tungstate; D-Galactofuranose; S-Methyl-L-cysteine; Maltotetraose
